Metabolic pathways - Escherichia coli O157:H7 EC4115 (EHEC) (part 10 of 10)
KEGG pathway ecf01100
Organism: Escherichia coli O157:H7 EC4115 (EHEC) (Prokaryotes > Bacteria > Enterobacteria > Escherichia)
Derived from the reference map by orthology, which does not show that the pathway is active here.

## Further reactions
* (R)-Lactaldehyde <=> Methylglyoxal. (R)-Lactaldehyde + NAD+ <=> Methylglyoxal + NADH + H+ (R02527, EC 1.1.1.79). Catalysed by glyoxylate/hydroxypyruvate reductase: ECH74115_1411.
* (R)-S-Lactoylglutathione <=> Methylglyoxal. (R)-S-Lactoylglutathione <=> Glutathione + Methylglyoxal (R02530, EC 4.4.1.5). Catalysed by lactoylglutathione lyase: gloA (ECH74115_2363).
* Mannitol <=> D-Mannitol 1-phosphate. Protein N(pi)-phospho-L-histidine + Mannitol <=> Protein histidine + D-Mannitol 1-phosphate (R02704, EC 2.7.1.197). Catalysed by mannitol PTS system EIIA component: cmtB (ECH74115_4235), mtlA (ECH74115_4969); mannitol PTS system EIICBA or EIICB component: mtlA (ECH74115_4969), ECH74115_4234.
* beta-D-Fructose 6-phosphate <=> alpha-D-Glucose 6-phosphate. alpha-D-Glucose 6-phosphate <=> beta-D-Fructose 6-phosphate (R02740, EC 5.3.1.9). Catalysed by glucose-6-phosphate isomerase: pgi.
* 2-Deoxy-D-ribose 1-phosphate <=> 2-Deoxy-D-ribose 5-phosphate (R02749, EC 5.4.2.7). Catalysed by phosphopentomutase: deoB.
* 2-Deoxy-D-ribose 5-phosphate <=> D-Glyceraldehyde 3-phosphate. 2-Deoxy-D-ribose 5-phosphate <=> D-Glyceraldehyde 3-phosphate + Acetaldehyde (R01066, EC 4.1.2.4). Catalysed by deoxyribose-phosphate aldolase: deoC (ECH74115_5896).
* 2-Deoxy-D-ribose 5-phosphate <=> Deoxyribose. 2-Deoxy-D-ribose 5-phosphate + ADP <=> Deoxyribose + ATP (R02750, EC 2.7.1.15). Catalysed by ribokinase: rbsK.
* 3-Oxoacyl-[acyl-carrier protein] <=> (3R)-3-Hydroxyacyl-[acyl-carrier protein]. (3R)-3-Hydroxyacyl-[acyl-carrier protein] + NADP+ <=> 3-Oxoacyl-[acyl-carrier protein] + NADPH + H+ (R02767, EC 1.1.1.100). Catalysed by 3-oxoacyl-[acyl-carrier protein] reductase: fabG, ECH74115_4813.
* (3R)-3-Hydroxyacyl-[acyl-carrier protein] <=> trans-2,3-Dehydroacyl-[acyl-carrier protein]. (3R)-3-Hydroxyacyl-[acyl-carrier protein] <=> trans-2,3-Dehydroacyl-[acyl-carrier protein] + H2O (R10208, EC 4.2.1.59). Catalysed by 3-hydroxyacyl-[acyl-carrier protein] dehydratase / trans-2-decenoyl-[acyl-carrier protein] isomerase: fabA; 3-hydroxyacyl-[acyl-carrier-protein] dehydratase: fabZ.
* UDP-N-acetylmuramoyl-L-alanine <=> UDP-N-acetylmuramoyl-L-alanyl-D-glutamate. ATP + UDP-N-acetylmuramoyl-L-alanine + D-Glutamate <=> ADP + Orthophosphate + UDP-N-acetylmuramoyl-L-alanyl-D-glutamate (R02783, EC 6.3.2.9). Catalysed by UDP-N-acetylmuramoylalanine--D-glutamate ligase: murD (ECH74115_0096).
* UDP-N-acetylmuramoyl-L-alanyl-gamma-D-glutamyl-L-lysine <=> UDPMurNAc(oyl-L-Ala-D-gamma-Glu-L-Lys-D-Ala-D-Ala). ATP + UDP-N-acetylmuramoyl-L-alanyl-gamma-D-glutamyl-L-lysine + D-Alanyl-D-alanine <=> ADP + Orthophosphate + UDPMurNAc(oyl-L-Ala-D-gamma-Glu-L-Lys-D-Ala-D-Ala) (R04573, EC 6.3.2.10). Catalysed by UDP-N-acetylmuramoyl-tripeptide--D-alanyl-D-alanine ligase: murF.
* UDPMurNAc(oyl-L-Ala-D-gamma-Glu-L-Lys-D-Ala-D-Ala) <=> MurAc(oyl-L-Ala-D-gamma-Glu-L-Lys-D-Ala-D-Ala)-diphospho-undecaprenol. UDPMurNAc(oyl-L-Ala-D-gamma-Glu-L-Lys-D-Ala-D-Ala) + di-trans,poly-cis-Undecaprenyl phosphate <=> UMP + MurAc(oyl-L-Ala-D-gamma-Glu-L-Lys-D-Ala-D-Ala)-diphospho-undecaprenol (R05629, EC 2.7.8.13). Catalysed by phospho-N-acetylmuramoyl-pentapeptide-transferase: mraY.
* MurAc(oyl-L-Ala-D-gamma-Glu-L-Lys-D-Ala-D-Ala)-diphospho-undecaprenol <=> Undecaprenyl-diphospho-N-acetylmuramoyl-(N-acetylglucosamine)-L-alanyl-gamma-D-glutamyl-L-lysyl-D-alanyl-D-alanine. MurAc(oyl-L-Ala-D-gamma-Glu-L-Lys-D-Ala-D-Ala)-diphospho-undecaprenol + UDP-N-acetyl-alpha-D-glucosamine <=> Undecaprenyl-diphospho-N-acetylmuramoyl-(N-acetylglucosamine)-L-alanyl-gamma-D-glutamyl-L-lysyl-D-alanyl-D-alanine + UDP (R05662, EC 2.4.1.227). Catalysed by UDP-N-acetylglucosamine--N-acetylmuramyl-(pentapeptide) pyrophosphoryl-undecaprenol N-acetylglucosamine transferase: murG.
* XTP <=> Xanthosine 5'-phosphate. XTP + H2O <=> Xanthosine 5'-phosphate + Diphosphate (R02720, EC 3.6.1.66). Catalysed by XTP/dITP diphosphohydrolase: rdgB.
* L-Sorbose <=> Sorbose 1-phosphate. Protein N(pi)-phospho-L-histidine + L-Sorbose <=> Protein histidine + Sorbose 1-phosphate (R04076, EC 2.7.1.206). Catalysed by sorbose PTS system EIIA component: ECH74115_5497; sorbose PTS system EIIC component: ECH74115_5495; sorbose PTS system EIID component: ECH74115_5494.
* Pantetheine <=> Pantetheine 4'-phosphate. ATP + Pantetheine <=> ADP + Pantetheine 4'-phosphate (R02971, EC 2.7.1.33). Catalysed by type I pantothenate kinase: coaA.
* UDP-N-acetylmuramoyl-L-alanine <=> UDP-N-acetylmuramate. ATP + UDP-N-acetylmuramate + L-Alanine <=> ADP + Orthophosphate + UDP-N-acetylmuramoyl-L-alanine (R03193, EC 6.3.2.8). Catalysed by UDP-N-acetylmuramate--alanine ligase: murC (ECH74115_0099).
* O-Acetyl-L-homoserine <=> L-Cystathionine. O-Acetyl-L-homoserine + L-Cysteine <=> L-Cystathionine + Acetate (R03217, EC 2.5.1.48). Catalysed by cystathionine gamma-synthase: metB.
* Pseudouridine <=> Pseudouridine 5'-phosphate. ATP + Pseudouridine <=> ADP + Pseudouridine 5'-phosphate (R03315, EC 2.7.1.83). Catalysed by pseudouridine kinase: ECH74115_3302.
* (R)-3-(4-Hydroxyphenyl)lactate <=> 3-(4-Hydroxyphenyl)pyruvate. (R)-3-(4-Hydroxyphenyl)lactate + NAD+ <=> 3-(4-Hydroxyphenyl)pyruvate + NADH + H+ (R03337, EC 1.1.1.237). Catalysed by hydroxycarboxylate dehydrogenase B: ECH74115_0950.
* (R)-3-(4-Hydroxyphenyl)lactate <=> 3-(4-Hydroxyphenyl)pyruvate. (R)-3-(4-Hydroxyphenyl)lactate + NADP+ <=> 3-(4-Hydroxyphenyl)pyruvate + NADPH + H+ (R03339, EC 1.1.1.237). Catalysed by hydroxycarboxylate dehydrogenase B: ECH74115_0950.
* 3-(2,3-Dihydroxyphenyl)propanoate <=> 2-Hydroxy-6-oxonona-2,4-diene-1,9-dioate. 3-(2,3-Dihydroxyphenyl)propanoate + Oxygen <=> 2-Hydroxy-6-oxonona-2,4-diene-1,9-dioate (R04376, EC 1.13.11.16). Catalysed by 2,3-dihydroxyphenylpropionate 1,2-dioxygenase: mhpB.
* 2',3'-Cyclic AMP <=> 3'-AMP. 2',3'-Cyclic AMP + H2O <=> 3'-AMP (R03537, EC 3.1.4.16). Catalysed by 2',3'-cyclic-nucleotide 2'-phosphodiesterase / 3'-nucleotidase: cpdB (ECH74115_5730).
* 3'-AMP <=> Adenosine. 3'-AMP + H2O <=> Adenosine + Orthophosphate (R01562, EC 3.1.3.6). Catalysed by 2',3'-cyclic-nucleotide 2'-phosphodiesterase / 3'-nucleotidase: cpdB; 5'/3'-nucleotidase: surE.
* 2',3'-Cyclic UMP <=> 3'-UMP. 2',3'-Cyclic UMP + H2O <=> 3'-UMP (R03538, EC 3.1.4.16). Catalysed by 2',3'-cyclic-nucleotide 2'-phosphodiesterase / 3'-nucleotidase: cpdB.
* 3'-UMP <=> Uridine. 3'-UMP + H2O <=> Uridine + Orthophosphate (R01877, EC 3.1.3.6). Catalysed by 2',3'-cyclic-nucleotide 2'-phosphodiesterase / 3'-nucleotidase: cpdB; 5'/3'-nucleotidase: surE.
* Cyanate <=> Carbamate. Cyanate + H+ + HCO3- <=> CO2 + Carbamate (R03546, EC 4.2.1.104). Catalysed by cyanate lyase: cynS (ECH74115_0413).
* Carbamate <=> Carbamoyl phosphate. ATP + Carbamate <=> ADP + Carbamoyl phosphate (R01395, EC 2.7.2.2, 6.3.5.5). Catalysed by carbamate kinase: ECH74115_0388, arcC, ECH74115_4164; carbamoyl-phosphate synthase large subunit: carB; carbamoyl-phosphate synthase small subunit: carA.
* L-Selenocysteine <=> L-Alanine + Hydrogen selenide. L-Selenocysteine + Reduced acceptor <=> Hydrogen selenide + L-Alanine + Acceptor (R03599, EC 4.4.1.16). Catalysed by cysteine desulfurase / selenocysteine lyase: sufS (ECH74115_2394).
* Hydrogen selenide <=> Selenophosphoric acid. ATP + Hydrogen selenide + H2O <=> AMP + Selenophosphoric acid + Orthophosphate (R03595, EC 2.7.9.3). Catalysed by selenide, water dikinase: selD (ECH74115_2484).
* Selenophosphoric acid <=> L-Selenocysteinyl-tRNA(Sec). L-Seryl-tRNA(Sec) + Selenophosphoric acid <=> L-Selenocysteinyl-tRNA(Sec) + Orthophosphate (R08219, EC 2.9.1.1). Catalysed by L-seryl-tRNA(Ser) seleniumtransferase: selA (ECH74115_4962).
* Linoleate <=> Phosphatidylcholine. Phosphatidylcholine + H2O <=> 1-Acyl-sn-glycero-3-phosphocholine + Linoleate (R07064, EC 3.1.1.4). Catalysed by phospholipase A1/A2: pldA.
* Glutaminyl-tRNA <=> L-Glutamine. ATP + L-Glutamine + tRNA(Gln) <=> AMP + Diphosphate + Glutaminyl-tRNA (R03652, EC 6.1.1.18). Catalysed by glutaminyl-tRNA synthetase: glnS (ECH74115_0773).
* Phylloquinone <=> Phylloquinol. Phylloquinone + NADH + H+ <=> Phylloquinol + NAD+ (R03816, EC 1.6.5.2). Catalysed by NAD(P)H dehydrogenase (quinone): wrbA; NAD(P)H dehydrogenase (quinone): ECH74115_5728.
* 2',3'-Cyclic CMP <=> 3'-CMP. 2',3'-Cyclic CMP + H2O <=> 3'-CMP (R03929, EC 3.1.4.16). Catalysed by 2',3'-cyclic-nucleotide 2'-phosphodiesterase / 3'-nucleotidase: cpdB.
* 3'-CMP <=> Cytidine. 3'-CMP + H2O <=> Cytidine + Orthophosphate (R02370, EC 3.1.3.6). Catalysed by 2',3'-cyclic-nucleotide 2'-phosphodiesterase / 3'-nucleotidase: cpdB; 5'/3'-nucleotidase: surE.
* 3-Hydroxyisovaleryl-CoA <=> 3-Methylcrotonyl-CoA. 3-Hydroxyisovaleryl-CoA <=> 3-Methylcrotonyl-CoA + H2O (R04137, EC 4.2.1.17). Catalysed by 3-hydroxyacyl-CoA dehydrogenase / enoyl-CoA hydratase / 3-hydroxybutyryl-CoA epimerase: fadJ; 3-hydroxyacyl-CoA dehydrogenase / enoyl-CoA hydratase / 3-hydroxybutyryl-CoA epimerase / enoyl-CoA isomerase: fadB.
* alpha-D-Galactosyl-(1->4)-beta-D-galactosyl-(1->4)-beta-D-glucosyl-(1<->1)-ceramide <=> Lactosylceramide. alpha-D-Galactosyl-(1->4)-beta-D-galactosyl-(1->4)-beta-D-glucosyl-(1<->1)-ceramide + H2O <=> D-Galactose + Lactosylceramide (R03618, EC 3.2.1.22). Catalysed by alpha-galactosidase: melA.
* (2S,3S)-3-Hydroxy-2-methylbutanoyl-CoA <=> 2-Methylacetoacetyl-CoA. (2S,3S)-3-Hydroxy-2-methylbutanoyl-CoA + NAD+ <=> 2-Methylacetoacetyl-CoA + NADH + H+ (R04203, EC 1.1.1.35). Catalysed by 3-hydroxyacyl-CoA dehydrogenase / enoyl-CoA hydratase / 3-hydroxybutyryl-CoA epimerase: fadJ; 3-hydroxyacyl-CoA dehydrogenase / enoyl-CoA hydratase / 3-hydroxybutyryl-CoA epimerase / enoyl-CoA isomerase: fadB.
* (2S,3S)-3-Hydroxy-2-methylbutanoyl-CoA <=> 2-Methylbut-2-enoyl-CoA. (2S,3S)-3-Hydroxy-2-methylbutanoyl-CoA <=> 2-Methylbut-2-enoyl-CoA + H2O (R04204, EC 4.2.1.17). Catalysed by 3-hydroxyacyl-CoA dehydrogenase / enoyl-CoA hydratase / 3-hydroxybutyryl-CoA epimerase: fadJ; 3-hydroxyacyl-CoA dehydrogenase / enoyl-CoA hydratase / 3-hydroxybutyryl-CoA epimerase / enoyl-CoA isomerase: fadB.
* 3-(3-Hydroxyphenyl)propanoic acid <=> 3-(2,3-Dihydroxyphenyl)propanoate. 3-(3-Hydroxyphenyl)propanoic acid + Oxygen + NADH + H+ <=> 3-(2,3-Dihydroxyphenyl)propanoate + H2O + NAD+ (R06786, EC 1.14.13.127). Catalysed by 3-(3-hydroxy-phenyl)propionate hydroxylase: mhpA.
* Phenylpropanoate <=> cis-3-(Carboxy-ethyl)-3,5-cyclo-hexadiene-1,2-diol. Phenylpropanoate + Oxygen + NADH + H+ <=> cis-3-(Carboxy-ethyl)-3,5-cyclo-hexadiene-1,2-diol + NAD+ (R06782, EC 1.14.12.19). Catalysed by 3-phenylpropionate/trans-cinnamate dioxygenase ferredoxin reductase component: hcaD; 3-phenylpropionate/trans-cinnamate dioxygenase subunit beta: hcaF; 3-phenylpropionate/trans-cinnamate dioxygenase ferredoxin component: hcaC.
* cis-3-(Carboxy-ethyl)-3,5-cyclo-hexadiene-1,2-diol <=> 3-(2,3-Dihydroxyphenyl)propanoate. cis-3-(Carboxy-ethyl)-3,5-cyclo-hexadiene-1,2-diol + NAD+ <=> 3-(2,3-Dihydroxyphenyl)propanoate + NADH + H+ (R06784, EC 1.3.1.87). Catalysed by 2,3-dihydroxy-2,3-dihydrophenylpropionate dehydrogenase: hcaB.
* L-Selenocysteine <=> L-Selenocystathionine. O-Phosphorylhomoserine + L-Selenocysteine <=> L-Selenocystathionine + Orthophosphate (R04944, EC 2.5.1.48). Catalysed by cystathionine gamma-synthase: metB.
* L-Selenocystathionine <=> Selenohomocysteine. L-Selenocystathionine + H2O <=> Selenohomocysteine + Ammonia + Pyruvate (R04941, EC 4.4.1.13). Catalysed by cysteine-S-conjugate beta-lyase: metC; cysteine-S-conjugate beta-lyase: malY.
* Selenohomocysteine <=> L-Selenomethionine. Selenohomocysteine + 5-Methyltetrahydropteroyltri-L-glutamate <=> L-Selenomethionine + Tetrahydropteroyltri-L-glutamate (R09365, EC 2.1.1.13, 2.1.1.14). Catalysed by 5-methyltetrahydrofolate--homocysteine methyltransferase: metH; 5-methyltetrahydropteroyltriglutamate--homocysteine methyltransferase: metE.
* L-Selenomethionine <=> Selenomethionyl-tRNA(Met). ATP + L-Selenomethionine + tRNA(Met) <=> AMP + Diphosphate + Selenomethionyl-tRNA(Met) (R04773, EC 6.1.1.10). Catalysed by methionyl-tRNA synthetase: metG (ECH74115_3097).
* L-Selenocysteine <=> L-Selenocystathionine. O-Succinyl-L-homoserine + L-Selenocysteine <=> L-Selenocystathionine + Succinate (R04946, EC 2.5.1.48). Catalysed by cystathionine gamma-synthase: metB.
* 2',3'-Cyclic GMP <=> Guanosine 3'-phosphate. 2',3'-Cyclic GMP + H2O <=> Guanosine 3'-phosphate (R05135, EC 3.1.4.16). Catalysed by 2',3'-cyclic-nucleotide 2'-phosphodiesterase / 3'-nucleotidase: cpdB.
* Guanosine 3'-phosphate <=> Guanosine. Guanosine 3'-phosphate + H2O <=> Guanosine + Orthophosphate (R02148, EC 3.1.3.6). Catalysed by 2',3'-cyclic-nucleotide 2'-phosphodiesterase / 3'-nucleotidase: cpdB; 5'/3'-nucleotidase: surE.
* trans-3-Chloroallyl aldehyde <=> trans-3-Chloro-2-propene-1-ol. trans-3-Chloro-2-propene-1-ol + NAD+ <=> trans-3-Chloroallyl aldehyde + NADH + H+ (R05233, EC 1.1.1.1). Catalysed by S-(hydroxymethyl)glutathione dehydrogenase / alcohol dehydrogenase: adhC; acetaldehyde dehydrogenase / alcohol dehydrogenase: adhE; alcohol dehydrogenase, propanol-preferring: ECH74115_2090; alcohol dehydrogenase: adhB.
* cis-3-Chloroallyl aldehyde <=> cis-3-Chloro-2-propene-1-ol. cis-3-Chloro-2-propene-1-ol + NAD+ <=> cis-3-Chloroallyl aldehyde + NADH + H+ (R05234, EC 1.1.1.1). Catalysed by S-(hydroxymethyl)glutathione dehydrogenase / alcohol dehydrogenase: adhC; acetaldehyde dehydrogenase / alcohol dehydrogenase: adhE; alcohol dehydrogenase, propanol-preferring: ECH74115_2090; alcohol dehydrogenase: adhB.
* cis-2-Chloro-4-carboxymethylenebut-2-en-1,4-olide <=> 2-Chloromaleylacetate. cis-2-Chloro-4-carboxymethylenebut-2-en-1,4-olide + H2O <=> 2-Chloromaleylacetate (R05511, EC 3.1.1.45). Catalysed by carboxymethylenebutenolidase: ECH74115_4312, ECH74115_5271.
* D-Galactarate <=> 5-Dehydro-4-deoxy-D-glucarate. D-Galactarate <=> 5-Dehydro-4-deoxy-D-glucarate + H2O (R05608, EC 4.2.1.42). Catalysed by galactarate dehydratase: garD (ECH74115_4442).
* Reduced riboflavin <=> Riboflavin. Reduced riboflavin + NADP+ <=> Riboflavin + NADPH + H+ (R05707, EC 1.5.1.41). Catalysed by NAD(P)H-flavin reductase: fre.
* D-Sorbitol <=> Sorbitol 6-phosphate. Protein N(pi)-phospho-L-histidine + D-Sorbitol <=> Protein histidine + Sorbitol 6-phosphate (R05820, EC 2.7.1.198). Catalysed by glucitol/sorbitol PTS system EIIA component: srlB (ECH74115_3954).
* Sorbitol 6-phosphate <=> Sorbose 1-phosphate. Sorbitol 6-phosphate + NADP+ <=> Sorbose 1-phosphate + NADPH + H+ (R03234, EC 1.1.1.-). Catalysed by L-sorbose 1-phosphate reductase: sorE (ECH74115_4233), ECH74115_5492.
* Sorbitol 6-phosphate <=> D-Fructose 6-phosphate. Sorbitol 6-phosphate + NAD+ <=> D-Fructose 6-phosphate + NADH + H+ (R07133, EC 1.1.1.140). Catalysed by sorbitol-6-phosphate 2-dehydrogenase: srlD (ECH74115_3955), ECH74115_5498.
* L-Allothreonine <=> Glycine. L-Allothreonine <=> Glycine + Acetaldehyde (R06171, EC 4.1.2.48). Catalysed by threonine aldolase: ltaE.
* (R,R)-Tartaric acid <=> 2-Hydroxy-3-oxosuccinate. (R,R)-Tartaric acid + NAD+ <=> 2-Hydroxy-3-oxosuccinate + NADH + H+ (R06180, EC 1.1.1.93). Catalysed by tartrate dehydrogenase/decarboxylase / D-malate dehydrogenase: ttuC.
* Quinate <=> 3-Dehydroquinate. Quinate + NADP+ <=> 3-Dehydroquinate + NADPH + H+ (R06846, EC 1.1.1.282). Catalysed by quinate/shikimate dehydrogenase: ECH74115_2408.
* 1-(1-Alkenyl)-sn-glycero-3-phosphoethanolamine <=> O-1-Alk-1-enyl-2-acyl-sn-glycero-3-phosphoethanolamine. O-1-Alk-1-enyl-2-acyl-sn-glycero-3-phosphoethanolamine + H2O <=> 1-(1-Alkenyl)-sn-glycero-3-phosphoethanolamine + Carboxylate (R07379, EC 3.1.1.4). Catalysed by phospholipase A1/A2: pldA.
* (R)-Lipoate <=> Lipoyl-AMP. ATP + (R)-Lipoate <=> Diphosphate + Lipoyl-AMP (R07770, EC 6.3.1.20). Catalysed by lipoate---protein ligase: ECH74115_5901.
* 4-Fluoromuconolactone <=> 2-Maleylacetate. 4-Fluoromuconolactone + H2O <=> 2-Maleylacetate + Hydrofluoric acid (R08121, EC 3.1.1.45). Catalysed by carboxymethylenebutenolidase: ECH74115_4312, ECH74115_5271.
* N-Acetyl-D-galactosamine <=> N-Acetyl-D-galactosamine 6-phosphate. N-Acetyl-D-galactosamine + Protein N(pi)-phospho-L-histidine <=> N-Acetyl-D-galactosamine 6-phosphate + Protein histidine (R08366, EC 2.7.1.-). Catalysed by N-acetylgalactosamine PTS system EIIA component: agaF (ECH74115_4450); N-acetylgalactosamine PTS system EIIB component: agaV (ECH74115_4447); N-acetylgalactosamine PTS system EIIC component: agaW (ECH74115_4448); N-acetylgalactosamine PTS system EIID component: agaE (ECH74115_4449).
* N-Acetyl-D-galactosamine 6-phosphate <=> D-Galactosamine 6-phosphate. N-Acetyl-D-galactosamine 6-phosphate + H2O <=> D-Galactosamine 6-phosphate + Acetate (R05168, EC 3.5.1.-). Catalysed by N-acetylgalactosamine-6-phosphate deacetylase: nagA1 (ECH74115_4451).
* D-Galactosamine <=> D-Galactosamine 6-phosphate. D-Galactosamine + Protein N(pi)-phospho-L-histidine <=> D-Galactosamine 6-phosphate + Protein histidine (R08367, EC 2.7.1.-). Catalysed by N-acetylgalactosamine PTS system EIIA component: agaF; galactosamine PTS system EIIB component: agaB (ECH74115_4455); galactosamine PTS system EIID component: agaD (ECH74115_4457).
* Reduced riboflavin <=> Riboflavin. Reduced riboflavin + NAD+ <=> Riboflavin + NADH + H+ (R09750, EC 1.5.1.41). Catalysed by NAD(P)H-flavin reductase: fre.
* Linamarin <=> Acetone cyanohydrin. Linamarin + H2O <=> Acetone cyanohydrin + beta-D-Glucose (R10040, EC 3.2.1.21). Catalysed by beta-glucosidase: bglX.
* Biotin sulfoxide <=> Biotin. Biotin sulfoxide + NADPH + H+ <=> Biotin + NADP+ + H2O (R10127, EC 1.-.-.-). Catalysed by biotin/methionine sulfoxide reductase: bisC (ECH74115_4926).
* Propane-1,2-diol <=> Hydroxyacetone. Propane-1,2-diol + NAD+ <=> Hydroxyacetone + NADH + H+ (R10717, EC 1.1.1.6). Catalysed by glycerol dehydrogenase: gldA.
* L-Allothreonine <=> L-2-Amino-3-oxobutanoic acid. L-Allothreonine + NADP+ <=> L-2-Amino-3-oxobutanoic acid + NADPH + H+ (R10851, EC 1.1.1.381). Catalysed by 3-hydroxy acid dehydrogenase / malonic semialdehyde reductase: ECH74115_2155.
* (S)-2-Aminobutanoate <=> 2-Oxobutanoate. (S)-2-Aminobutanoate + 2-Oxoglutarate <=> 2-Oxobutanoate + L-Glutamate (R10991, EC 2.6.1.42). Catalysed by branched-chain amino acid aminotransferase: ilvE.
* (S)-2-Aminobutanoate <=> gamma-L-Glutamyl-L-2-aminobutyrate. ATP + L-Glutamate + (S)-2-Aminobutanoate <=> ADP + Orthophosphate + gamma-L-Glutamyl-L-2-aminobutyrate (R10993, EC 6.3.2.2). Catalysed by glutamate---cysteine ligase: gshA.
* gamma-L-Glutamyl-L-2-aminobutyrate <=> Ophthalmate. ATP + gamma-L-Glutamyl-L-2-aminobutyrate + Glycine <=> ADP + Orthophosphate + Ophthalmate (R10994, EC 6.3.2.3). Catalysed by glutathione synthase: gshB.
* (R)-Lipoate <=> Enzyme N6-(lipoyl)lysine. ATP + (R)-Lipoate + [Lipoyl-carrier protein]-L-lysine <=> Protein N6-(lipoyl)lysine + AMP + Diphosphate (R11143, EC 6.3.1.20). Catalysed by lipoate---protein ligase: ECH74115_5901.
* H. pylori KDO2-lipid IVA <=> Stearoyl-KDO2-lipid IVA. Octadecanoyl-[acyl-carrier protein] + H. pylori KDO2-lipid IVA <=> Stearoyl-KDO2-lipid IVA + Acyl-carrier protein (R12193, EC 2.3.1.-). Catalysed by Kdo2-lipid IVA lauroyltransferase/acyltransferase: lpxL.
* Acyl-[acyl-carrier protein] <=> Acyl phosphate. Acyl-[acyl-carrier protein] + Orthophosphate <=> Acyl phosphate + Acyl-carrier protein (R12240, EC 2.3.1.274). Catalysed by phosphate acyltransferase: plsX (ECH74115_1469).
* (R)-Lipoate <=> Lipoylprotein. ATP + (R)-Lipoate + Glycine cleavage system H <=> Lipoylprotein + AMP + Diphosphate (R12433, EC 6.3.1.20). Catalysed by lipoate---protein ligase: ECH74115_5901.
* Dihydrolipoate <=> Dihydrolipoyl-AMP. ATP + Dihydrolipoate <=> Dihydrolipoyl-AMP + Diphosphate (R12434). Catalysed by lipoate---protein ligase: ECH74115_5901.
* Daidzin <=> Daidzein. Daidzin + H2O <=> Daidzein + beta-D-Glucose (R13051, EC 3.2.1.21). Catalysed by beta-glucosidase: bglX.
* Acyl-[acyl-carrier protein] + Malonyl-[acyl-carrier protein] <=> 3-Oxoacyl-[acyl-carrier protein] + CO2 + Acyl-carrier protein (R02768, EC 2.3.1.179, 2.3.1.41). Catalysed by 3-oxoacyl-[acyl-carrier-protein] synthase I: fabB, ECH74115_4811; 3-oxoacyl-[acyl-carrier-protein] synthase II: fabF, ECH74115_4814.

## Other genes on the map
* ECH74115_0837: cyd operon protein YbgT [K00424; EC 7.1.1.7]
* atpB (ECH74115_5174): ATP synthase F0, A subunit [K02108]
* atpF (ECH74115_5172): ATP synthase F0, B subunit [K02109]
* atpE (ECH74115_5173): ATP synthase F0, C subunit [K02110]
* atpA (ECH74115_5170): ATP synthase F1, alpha subunit [K02111; EC 7.1.2.2, 7.2.2.1]
* atpD (ECH74115_5168): ATP synthase F1, beta subunit [K02112; EC 7.1.2.2, 7.2.2.1]
* atpH (ECH74115_5171): ATP synthase F1, delta subunit [K02113]
* atpC (ECH74115_5167): ATP synthase F1, epsilon subunit [K02114]
* atpG (ECH74115_5169): ATP synthase F1, gamma subunit [K02115]
* cyoC (ECH74115_0514): cytochrome o ubiquinol oxidase, subunit III [K02299]
* cyoD (ECH74115_0513): cytochrome o ubiquinol oxidase, subunit IV [K02300]
* fucU (ECH74115_4068): fucose operon protein FucU [K02431; EC 5.1.3.29]
* nagB (ECH74115_0769): glucosamine-6-phosphate isomerase [K02564; EC 3.5.99.6]
* rfaC (ECH74115_4994): lipopolysaccharide heptosyltransferase I [K02841; EC 2.4.99.23]
* rfaF (ECH74115_4993): lipopolysaccharide heptosyltransferase II [K02843; EC 2.4.99.24]
* rfaG (ECH74115_5001): lipopolysaccharide core biosynthesis protein RfaG [K02844; EC 2.4.1.-]
* ECH74115_4995: lipid A-core:surface polymer ligase [K02847; EC 2.4.99.26]
* rfaP (ECH74115_5000): lipopolysaccharide core biosynthesis protein RfaP [K02848; EC 2.7.1.235]
* rfaQ (ECH74115_5002): lipopolysaccharide core biosynthesis glycosyltransferase RfaQ [K02849; EC 2.4.99.25]
* ECH74115_4998: lipopolysaccharide core biosynthesis protein RfaY [K02850; EC 2.7.1.-]
* ECH74115_4999: lipopolysaccharide 1,3-galactosyltransferase [K03275; EC 2.4.1.-]
* ECH74115_4997: lipopolysaccharide 1,2-glucosyltransferase [K03279; EC 2.4.1.58]
* torC (ECH74115_1232): cytochrome c-type protein torC [K03532]
* torD (ECH74115_1234): chaperone protein TorD [K03533]
* ftsI (ECH74115_0092): peptidoglycan synthetase FtsI [K03587; EC 3.4.16.4]
* mtgA (ECH74115_4529): monofunctional biosynthetic peptidoglycan transglycosylase [K03814; EC 2.4.99.28]
* ndh (ECH74115_1489): NADH dehydrogenase [K03885; EC 1.6.5.9]
* mrcB (ECH74115_0158): penicillin-binding protein 1B [K05365; EC 2.4.99.28, 3.4.16.4]
* mrcA (ECH74115_4701): penicillin-binding protein 1A [K05366; EC 2.4.99.28, 3.4.16.4]
* pbpC (ECH74115_3748): penicillin-binding protein 1C [K05367; EC 2.4.99.28]
* mrdA (ECH74115_0724): penicillin-binding protein 2 [K05515; EC 3.4.16.4]
* dacA (ECH74115_0720): serine-type D-Ala-D-Ala carboxypeptidase [K07258; EC 3.4.16.4]
* dacC (ECH74115_0992): serine-type D-Ala-D-Ala carboxypeptidase [K07258; EC 3.4.16.4]
* dacD (ECH74115_2866): serine-type D-Ala-D-Ala carboxypeptidase [K07258; EC 3.4.16.4]
* dacB (ECH74115_4504): D-alanyl-D-alanine carboxypeptidase/D-alanyl-D-alanine-endopeptidase [K07259; EC 3.4.16.4, 3.4.21.-]
* torY (ECH74115_2609): trimethylamine N-oxide reductase III, c-type cytochrome subunit TorY [K07821]
* ECH74115_5324: glycosyl hydrolase, family 31 [K15922; EC 3.2.1.199]
* ECH74115_3660: beta-lactamase [K21469; EC 3.4.16.4]
* ECH74115_4476: sterol-binding protein [K24843]

## Modules complete in this genome
* Valine/isoleucine biosynthesis, pyruvate => valine / 2-oxobutanoate => isoleucine (M00019)
* Serine biosynthesis, glycerate-3P => serine (M00020)
* Cysteine biosynthesis, serine => cysteine (M00021)
* Shikimate pathway, phosphoenolpyruvate + erythrose-4P => chorismate (M00022)
* Tryptophan biosynthesis, chorismate => tryptophan (M00023)
* Phenylalanine biosynthesis, chorismate => phenylpyruvate => phenylalanine (M00024)
* Tyrosine biosynthesis, chorismate => HPP => tyrosine (M00025)
* GABA (gamma-Aminobutyrate) shunt (M00027)
* Riboflavin biosynthesis, plants and bacteria, GTP => riboflavin/FMN/FAD (M00125)
* Tetrahydrofolate biosynthesis, GTP => THF (M00126)
* Fumarate reductase, prokaryotes (M00150)
* C10-C20 isoprenoid biosynthesis, bacteria (M00364)
* Histidine biosynthesis, PRPP => histidine (M00026)
* Ornithine biosynthesis, glutamate => ornithine (M00028)
* Thiamine biosynthesis, prokaryotes, AIR (+ DXP/tyrosine) => TMP/TPP (M00127)
* De novo purine biosynthesis, PRPP + glutamine => IMP (M00048)
* Adenine ribonucleotide biosynthesis, IMP => ADP,ATP (M00049)
* Guanine ribonucleotide biosynthesis, IMP => GDP,GTP (M00050)
* De novo pyrimidine biosynthesis, glutamine (+ PRPP) => UMP (M00051)
* Pyrimidine ribonucleotide biosynthesis, UMP => UDP/UTP,CDP/CTP (M00052)
* Deoxyribonucleotide biosynthesis, ADP/GDP/CDP/UDP => dATP/dGTP/dCTP/dUTP (M00053)
* beta-Oxidation, acyl-CoA synthesis (M00086)
* Polyamine biosynthesis, arginine => agmatine => putrescine => spermidine (M00133)
* GABA biosynthesis, prokaryotes, putrescine => GABA (M00136)
* KDO2-lipid A biosynthesis, Raetz pathway, LpxL-LpxM type (M00060)
* Glucuronate degradation, glucuronate => pyruvate + glyceraldehyde-3P (M00061)
* CMP-KDO biosynthesis, ribulose-5P => CMP-KDO (M00063)
* ADP-LDmanHep biosynthesis, sedoheptulose-7P => ADP-LDmanHep (M00064)
* Cytochrome bd ubiquinol oxidase (M00153)
* NADH:quinone oxidoreductase, prokaryotes (M00144)
* Succinate dehydrogenase, prokaryotes (M00149)
* Citrate cycle, first carbon oxidation, oxaloacetate => 2-oxoglutarate (M00010)
* Citrate cycle, second carbon oxidation, 2-oxoglutarate => oxaloacetate (M00011)
* Glyoxylate cycle (M00012)
* Glycolysis, core module involving three-carbon compounds (M00002)
* Gluconeogenesis, oxaloacetate => fructose-6P (M00003)
* Pentose phosphate pathway (Pentose phosphate cycle) (M00004)
* PRPP biosynthesis, ribose-5P => PRPP (M00005)
* Pentose phosphate pathway, oxidative phase, glucose-6P => ribulose-5P (M00006)
* Glycolysis (Embden-Meyerhof pathway), glucose => pyruvate (M00001)
* NAD biosynthesis, aspartate => quinolinate => NAD (M00115)
* Menaquinone biosynthesis, chorismate (+ polyprenyl-PP) => menaquinol (M00116)
* Ubiquinone biosynthesis, prokaryotes, chorismate (+ polyprenyl-PP) => ubiquinol (M00117)
* Glutathione biosynthesis, glutamate => glutathione (M00118)
* Pantothenate biosynthesis, valine/L-aspartate => pantothenate (M00119)
* Pentose phosphate pathway, non-oxidative phase, fructose-6P => ribose-5P (M00007)
* Entner-Doudoroff pathway, glucose-6P => glyceraldehyde-3P + pyruvate (M00008)
* Citrate cycle (TCA cycle, Krebs cycle) (M00009)
* Proline biosynthesis, glutamate => proline (M00015)
* Lysine biosynthesis, succinyl-DAP pathway, aspartate => lysine (M00016)
* Methionine biosynthesis, aspartate => homoserine => methionine (M00017)
* Threonine biosynthesis, aspartate => homoserine => threonine (M00018)
* Coenzyme A biosynthesis, pantothenate => CoA (M00120)
* Heme biosynthesis, plants and bacteria, glutamate => heme (M00121)
* Biotin biosynthesis, pimeloyl-ACP/CoA => biotin (M00123)
* Pyridoxal phosphate biosynthesis, erythrose-4P => pyridoxal-P (M00124)
* C5 isoprenoid biosynthesis, non-mevalonate pathway (M00096)
* Assimilatory sulfate reduction, sulfate => H2S (M00176)
* Trans-cinnamate degradation, trans-cinnamate => acetyl-CoA (M00545)
* UDP-Glc biosynthesis, Glc => UDP-Glc (M00549)
* Ascorbate degradation, ascorbate => D-xylulose-5P (M00550)
* Betaine biosynthesis, choline => betaine (M00555)
* Glycine cleavage system (M00621)
* Galactose degradation, Leloir pathway, galactose => alpha-D-glucose-1P (M00632)
* Und-P-alpha-L-Ara4N biosynthesis, UDP-Glc => UDP-L-Ara4FN => Und-P-alpha-L-Ara4N (M00761)
* Cytochrome o ubiquinol oxidase (M00417)
* UDP-Gal biosynthesis, Gal => UDP-Gal (M00554)
* Dissimilatory nitrate reduction, nitrate => ammonia (M00530)
* Isoleucine biosynthesis, threonine => 2-oxobutanoate => isoleucine (M00570)
* Pimeloyl-ACP biosynthesis, BioC-BioH pathway, malonyl-ACP => pimeloyl-ACP (M00572)
* Galacturonate degradation, bacteria, galacturonate => pyruvate + glyceraldehyde-3P (M00631)
* F-type ATPase, prokaryotes and chloroplasts (M00157)
* Phosphate acetyltransferase-acetate kinase pathway, acetyl-CoA => acetate (M00579)
* Leucine biosynthesis, 2-oxoisovalerate => 2-oxoisocaproate (M00432)
* Fatty acid biosynthesis, initiation (M00082)
* Fatty acid biosynthesis, elongation (M00083)
* CAM (Crassulacean acid metabolism), dark (M00168)
* Pyruvate oxidation, pyruvate => acetyl-CoA (M00307)
* beta-Oxidation (M00087)
* Phosphatidylethanolamine (PE) biosynthesis, PA => PS => PE (M00093)
* Arginine biosynthesis, ornithine => arginine (M00844)
* Siroheme biosynthesis, glutamyl-tRNA => siroheme (M00846)
* Glycogen degradation, glycogen => glucose-6P (M00855)
* Glycogen biosynthesis, glucose-1P => glycogen/starch (M00854)
* Arginine succinyltransferase pathway, arginine => glutamate (M00879)
* Lipoic acid biosynthesis, plants and bacteria, octanoyl-ACP => dihydrolipoyl-E2/H (M00881)
* Molybdenum cofactor biosynthesis, GTP => molybdenum cofactor (M00880)
* Pyrimidine deoxyribonucleotide biosynthesis, UDP => dTTP (M00938)
* Proline degradation, proline => glutamate (M00970)
* Lysine degradation, bacteria, L-lysine => succinate (M00956)
* Guanine ribonucleotide degradation, GMP => Urate (M00959)
* UDP-GlcNAc biosynthesis, prokaryotes, Fru-6P => UDP-GlcNAc (M00909)
* Adenine ribonucleotide degradation, AMP => Urate (M00958)
* Thiamine salvage pathway, HMP/HET => TMP (M00899)
* Ubiquinone biosynthesis, O2-independent, prokaryotes, chorismate (+ polyprenyl-PP) => ubiquinol (M00989)
* UDP-MurNAc biosynthesis, Fru-6P => UDP-MurNAc (M00995)
* GDP-L-Fuc biosynthesis, GDP-Man => GDP-L-Fuc (M01016)
* PreQ1 biosynthesis, GTP => 7-Aminomethyl-7-deazaguanine (M00988)
* Sulfoquinovose degradation, sulfoglycolytic Embden-Meyerhof pathway, beta-sulfoquinovose => (S)-DHPS (M01049)
* GDP-D-Rha4N biosynthesis, Fru-6P => GDP-D-Rha4N (M01006)
* UDP-ManNAcA biosynthesis, UDP-GlcNAc => UDP-ManNAcA (M01014)
* dTDP-D-Fuc4NAc biosynthesis, Glc-1P => dTDP-D-Fuc4NAc (M01025)
* Methylcitrate cycle (M00982)
* GDP-Man biosynthesis, Fru-6P => GDP-Man (M01000)

## Related pathways
* Glycolysis / Gluconeogenesis; Citrate cycle (TCA cycle); Pentose phosphate pathway; Pentose and glucuronate interconversions; Fructose and mannose metabolism; Galactose metabolism; Ascorbate and aldarate metabolism; Fatty acid biosynthesis; Fatty acid degradation; Secondary bile acid biosynthesis; Ubiquinone and other terpenoid-quinone biosynthesis; Oxidative phosphorylation; Arginine biosynthesis; Purine metabolism; Pyrimidine metabolism; Alanine, aspartate and glutamate metabolism; Glycine, serine and threonine metabolism; Monobactam biosynthesis; Cysteine and methionine metabolism; Valine, leucine and isoleucine degradation; Valine, leucine and isoleucine biosynthesis; Lysine biosynthesis; Lysine degradation; Arginine and proline metabolism; Carbapenem biosynthesis; Histidine metabolism; Tyrosine metabolism; Phenylalanine metabolism; Chlorocyclohexane and chlorobenzene degradation; Benzoate degradation; Fluorobenzoate degradation; Tryptophan metabolism; Phenylalanine, tyrosine and tryptophan biosynthesis; Novobiocin biosynthesis; beta-Alanine metabolism; Taurine and hypotaurine metabolism; Phosphonate and phosphinate metabolism; Selenocompound metabolism; Cyanoamino acid metabolism; D-Amino acid metabolism; Glutathione metabolism; Starch and sucrose metabolism; Other glycan degradation; Amino sugar and nucleotide sugar metabolism; Streptomycin biosynthesis; Polyketide sugar unit biosynthesis; Acarbose and validamycin biosynthesis; Lipopolysaccharide biosynthesis; O-Antigen nucleotide sugar biosynthesis; O-Antigen repeat unit biosynthesis; Exopolysaccharide biosynthesis; Peptidoglycan biosynthesis; Teichoic acid biosynthesis; Glycerolipid metabolism; Inositol phosphate metabolism; Glycerophospholipid metabolism; Ether lipid metabolism; alpha-Linolenic acid metabolism; Sphingolipid metabolism; Pyruvate metabolism; Dioxin degradation; Xylene degradation; Toluene degradation; Chloroalkane and chloroalkene degradation; Naphthalene degradation; Aminobenzoate degradation; Glyoxylate and dicarboxylate metabolism; Nitrotoluene degradation; Propanoate metabolism; Butanoate metabolism; C5-Branched dibasic acid metabolism; One carbon pool by folate; Methane metabolism; Carbon fixation by Calvin cycle; Other carbon fixation pathways; Thiamine metabolism; Riboflavin metabolism; Vitamin B6 metabolism; Nicotinate and nicotinamide metabolism; Pantothenate and CoA biosynthesis; Biotin metabolism; Lipoic acid metabolism; Folate biosynthesis; Porphyrin metabolism; Terpenoid backbone biosynthesis; Pinene, camphor and geraniol degradation; Nitrogen metabolism; Sulfur metabolism; Caprolactam degradation; Degradation of flavonoids; Biosynthesis of various plant secondary metabolites; Biosynthesis of unsaturated fatty acids; Biosynthesis of siderophore group nonribosomal peptides
